One subsystem of model_modified (SysBioChalmers/EnzymeConstrained_humanModels), a genome-scale metabolic model of Homo sapiens: 55 reactions and 6 genes.

1. Long-Chain-Fatty-Acid Coenzyme A Ligase, EC 6.2.1.3
   AMP + lauroyl-CoA + PPi <=> ATP + CoA + lauric acid  (endoplasmic reticulum)
   Genes: ACSL4 or ACSL3 or SLC27A2 or ACSL1 or ACSL5

2. Long-Chain-Fatty-Acid Coenzyme A Ligase, EC 6.2.1.3
   AMP + PPi + tridecanoyl-CoA <=> ATP + CoA + tridecylic acid  (endoplasmic reticulum)
   Genes: ACSL4 or ACSL3 or SLC27A2 or ACSL1 or ACSL5

3. Long-Chain-Fatty-Acid Coenzyme A Ligase, EC 6.2.1.3
   AMP + myristoyl-CoA + PPi <=> ATP + CoA + myristic acid  (endoplasmic reticulum)
   Genes: ACSL4 or ACSL3 or SLC27A2 or ACSL1 or ACSL5

4. Long-Chain-Fatty-Acid Coenzyme A Ligase, EC 6.2.1.3
   5-tetradecenoyl-CoA + AMP + PPi <=> ATP + CoA + physeteric acid  (endoplasmic reticulum)
   Genes: ACSL4 or ACSL3 or SLC27A2 or ACSL1 or ACSL5

5. Long-Chain-Fatty-Acid Coenzyme A Ligase, EC 6.2.1.3
   (9E)-tetradecenoic acid + ATP + CoA <=> (9E)-tetradecenoyl-CoA + AMP + PPi  (endoplasmic reticulum)
   Genes: ACSL4 or ACSL3 or SLC27A2 or ACSL1 or ACSL5

6. Long-Chain-Fatty-Acid Coenzyme A Ligase, EC 6.2.1.3
   (7Z)-tetradecenoic acid + ATP + CoA <=> (7Z)-tetradecenoyl-CoA + AMP + PPi  (endoplasmic reticulum)
   Genes: ACSL4 or ACSL3 or SLC27A2 or ACSL1 or ACSL5

7. Long-Chain-Fatty-Acid Coenzyme A Ligase, EC 6.2.1.3
   AMP + pentadecanoyl-CoA + PPi <=> ATP + CoA + pentadecylic acid  (endoplasmic reticulum)
   Genes: ACSL4 or ACSL3 or SLC27A2 or ACSL1 or ACSL5

8. HMR_2949, EC 6.2.1.3
   AMP + palmitoyl-CoA + PPi <=> ATP + CoA + palmitate  (endoplasmic reticulum)
   Genes: ACSL4 or ACSL3 or SLC27A2 or ACSL1 or ACSL5
   Evidence: PMID 8584017, 10548543, 17379924, 17681178

9. Long-Chain-Fatty-Acid Coenzyme A Ligase, EC 6.2.1.3
   7-hexadecenoyl-CoA + AMP + PPi <=> 7-palmitoleic acid + ATP + CoA  (endoplasmic reticulum)
   Genes: ACSL4 or ACSL3 or SLC27A2 or ACSL1 or ACSL5

10. HMR_2952, EC 6.2.1.3
   AMP + palmitoleoyl-CoA + PPi <=> ATP + CoA + palmitolate  (endoplasmic reticulum)
   Genes: ACSL4 or ACSL3 or SLC27A2 or ACSL1 or ACSL5
   Evidence: PMID 8584017, 9784915, 10479480

11. Long-Chain-Fatty-Acid Coenzyme A Ligase, EC 6.2.1.3
   AMP + heptadecanoyl-CoA + PPi <=> ATP + CoA + margaric acid  (endoplasmic reticulum)
   Genes: ACSL4 or ACSL3 or SLC27A2 or ACSL1 or ACSL5

12. Long-Chain-Fatty-Acid Coenzyme A Ligase, EC 6.2.1.3
   (10Z)-heptadecenoic acid + ATP + CoA <=> (10Z)-heptadecenoyl-CoA + AMP + PPi  (endoplasmic reticulum)
   Genes: ACSL4 or ACSL3 or SLC27A2 or ACSL1 or ACSL5

13. Long-Chain-Fatty-Acid Coenzyme A Ligase, EC 6.2.1.3
   9-heptadecenoyl-CoA + AMP + PPi <=> 9-heptadecylenic acid + ATP + CoA  (endoplasmic reticulum)
   Genes: ACSL4 or ACSL3 or SLC27A2 or ACSL1 or ACSL5

14. Long-Chain-Fatty-Acid Coenzyme A Ligase, EC 6.2.1.3
   AMP + PPi + stearoyl-CoA <=> ATP + CoA + stearate  (endoplasmic reticulum)
   Genes: ACSL4 or ACOT2 or ACSL3 or SLC27A2 or ACSL1 or ACSL5
   Evidence: PMID 8584017

15. HMR_2959, EC 6.2.1.3
   ATP + CoA + oleate => AMP + oleoyl-CoA + PPi  (endoplasmic reticulum)
   Genes: ACSL4 or ACSL3 or SLC27A2 or ACSL1 or ACSL5
   Evidence: PMID 8584017

16. Long-Chain-Fatty-Acid Coenzyme A Ligase, EC 6.2.1.3
   (9E)-octadecenoyl-CoA + AMP + PPi <=> ATP + CoA + elaidate  (endoplasmic reticulum)
   Genes: ACSL4 or ACSL3 or SLC27A2 or ACSL1 or ACSL5

17. Long-Chain-Fatty-Acid Coenzyme A Ligase, EC 6.2.1.3
   (13Z)-octadecenoic acid + ATP + CoA <=> (13Z)-octadecenoyl-CoA + AMP + PPi  (endoplasmic reticulum)
   Genes: ACSL4 or ACSL3 or SLC27A2 or ACSL1 or ACSL5

18. Long-Chain-Fatty-Acid Coenzyme A Ligase, EC 6.2.1.3
   AMP + cis-vaccenoyl-CoA + PPi <=> ATP + cis-vaccenic acid + CoA  (endoplasmic reticulum)
   Genes: ACSL4 or ACSL3 or SLC27A2 or ACSL1 or ACSL5

19. Long-Chain-Fatty-Acid Coenzyme A Ligase, EC 6.2.1.3
   (6Z,9Z)-octadecadienoic acid + ATP + CoA <=> (6Z,9Z)-octadecadienoyl-CoA + AMP + PPi  (endoplasmic reticulum)
   Genes: ACSL4 or ACSL3 or SLC27A2 or ACSL1 or ACSL5

20. Long-Chain-Fatty-Acid Coenzyme A Ligase, EC 6.2.1.3
   AMP + nonadecanoyl-CoA + PPi <=> ATP + CoA + nonadecylic acid  (endoplasmic reticulum)
   Genes: ACSL4 or ACSL3 or SLC27A2 or ACSL1 or ACSL5

21. Long-Chain-Fatty-Acid Coenzyme A Ligase, EC 6.2.1.3
   AMP + eicosanoyl-CoA + PPi <=> ATP + CoA + eicosanoate  (endoplasmic reticulum)
   Genes: ACSL4 or ACSL3 or SLC27A2 or ACSL1 or ACSL5

22. Long-Chain-Fatty-Acid Coenzyme A Ligase, EC 6.2.1.3
   (11Z)-eicosenoyl-CoA + AMP + PPi <=> ATP + cis-gondoic acid + CoA  (endoplasmic reticulum)
   Genes: ACSL4 or ACSL3 or SLC27A2 or ACSL1 or ACSL5

23. Long-Chain-Fatty-Acid Coenzyme A Ligase, EC 6.2.1.3
   (13Z)-eicosenoic acid + ATP + CoA <=> (13Z)-eicosenoyl-CoA + AMP + PPi  (endoplasmic reticulum)
   Genes: ACSL4 or ACSL3 or SLC27A2 or ACSL1 or ACSL5

24. Long-Chain-Fatty-Acid Coenzyme A Ligase, EC 6.2.1.3
   9-eicosenoic acid + ATP + CoA <=> 9-eicosenoyl-CoA + AMP + PPi  (endoplasmic reticulum)
   Genes: ACSL4 or ACSL3 or SLC27A2 or ACSL1 or ACSL5

25. Long-Chain-Fatty-Acid Coenzyme A Ligase, EC 6.2.1.3
   (8Z,11Z)-eicosadienoyl-CoA + AMP + PPi <=> 8,11-eicosadienoic acid + ATP + CoA  (endoplasmic reticulum)
   Genes: ACSL4 or ACSL3 or SLC27A2 or ACSL1 or ACSL5

26. Long-Chain-Fatty-Acid Coenzyme A Ligase, EC 6.2.1.3
   (5Z,8Z,11Z)-eicosatrienoyl-CoA + AMP + H+ + PPi <=> ATP + CoA + mead acid  (endoplasmic reticulum)
   Genes: ACSL4 or ACSL3 or SLC27A2 or ACSL1 or ACSL5

27. Long-Chain-Fatty-Acid Coenzyme A Ligase, EC 6.2.1.3
   AMP + heneicosanoyl-CoA + PPi <=> ATP + CoA + henicosanoic acid  (endoplasmic reticulum)
   Genes: ACSL4 or ACSL3 or SLC27A2 or ACSL1 or ACSL5

28. Long-Chain-Fatty-Acid Coenzyme A Ligase, EC 6.2.1.3
   AMP + docosanoyl-CoA + PPi <=> ATP + behenic acid + CoA  (endoplasmic reticulum)
   Genes: ACSL4 or ACSL3 or SLC27A2 or ACSL1 or ACSL5

29. Long-Chain-Fatty-Acid Coenzyme A Ligase, EC 6.2.1.3
   (13Z)-docosenoyl-CoA + AMP + PPi <=> ATP + cis-erucic acid + CoA  (endoplasmic reticulum)
   Genes: ACSL4 or ACSL3 or SLC27A2 or ACSL1 or ACSL5

30. Long-Chain-Fatty-Acid Coenzyme A Ligase, EC 6.2.1.3
   (11Z)-docosenoyl-CoA + AMP + PPi <=> ATP + cis-cetoleic acid + CoA  (endoplasmic reticulum)
   Genes: ACSL4 or ACSL3 or SLC27A2 or ACSL1 or ACSL5

31. Long-Chain-Fatty-Acid Coenzyme A Ligase, EC 6.2.1.3
   AMP + PPi + tricosanoyl-CoA <=> ATP + CoA + tricosanoic acid  (endoplasmic reticulum)
   Genes: ACSL4 or ACSL3 or SLC27A2 or ACSL1 or ACSL5

32. Long-Chain-Fatty-Acid Coenzyme A Ligase, EC 6.2.1.3
   AMP + PPi + tetracosanoyl-CoA <=> ATP + CoA + lignocerate  (endoplasmic reticulum)
   Genes: ACSL4 or ACSL3 or SLC27A2 or ACSL1 or ACSL5

33. Long-Chain-Fatty-Acid Coenzyme A Ligase, EC 6.2.1.3
   (15Z)-tetracosenoyl-CoA + AMP + PPi <=> ATP + CoA + nervonic acid  (endoplasmic reticulum)
   Genes: ACSL4 or ACSL3 or SLC27A2 or ACSL1 or ACSL5

34. Long-Chain-Fatty-Acid Coenzyme A Ligase, EC 6.2.1.3
   AMP + hexacosanoyl-CoA + PPi <=> ATP + cerotic acid + CoA  (endoplasmic reticulum)
   Genes: ACSL4 or ACSL3 or SLC27A2 or ACSL1 or ACSL5

35. Long-Chain-Fatty-Acid Coenzyme A Ligase, EC 6.2.1.3
   AMP + hexacosenoyl-CoA + PPi <=> ATP + CoA + ximenic acid  (endoplasmic reticulum)
   Genes: ACSL4 or ACSL3 or SLC27A2 or ACSL1 or ACSL5

36. HMR_2981, EC 6.2.1.3
   AMP + linolenoyl-CoA + PPi <=> ATP + CoA + linolenate  (endoplasmic reticulum)
   Genes: ACSL4 or ACSL3 or SLC27A2 or ACSL1 or ACSL5

37. Long-Chain-Fatty-Acid Coenzyme A Ligase, EC 6.2.1.3
   (6Z,9Z,12Z,15Z)-octadecatetraenoyl-CoA + AMP + PPi <=> ATP + CoA + stearidonic acid  (endoplasmic reticulum)
   Genes: ACSL4 or ACSL3 or SLC27A2 or ACSL1 or ACSL5

38. Long-Chain-Fatty-Acid Coenzyme A Ligase, EC 6.2.1.3
   (8Z,11Z,14Z,17Z)-eicosatetraenoyl-CoA + AMP + PPi <=> ATP + CoA + omega-3-arachidonic acid  (endoplasmic reticulum)
   Genes: ACSL4 or ACSL3 or SLC27A2 or ACSL1 or ACSL5

39. HMR_2984, EC 6.2.1.3
   (5Z,8Z,11Z,14Z,17Z)-eicosapentaenoyl-CoA + AMP + PPi <=> ATP + CoA + EPA  (endoplasmic reticulum)
   Genes: ACSL4 or ACSL3 or SLC27A2 or ACSL1 or ACSL5
   Evidence: PMID 10479480, 9784915

40. Long-Chain-Fatty-Acid Coenzyme A Ligase, EC 6.2.1.3
   (7Z,10Z,13Z,16Z,19Z)-docosapentaenoyl-CoA + AMP + PPi <=> ATP + CoA + DPA  (endoplasmic reticulum)
   Genes: ACSL4 or ACSL3 or SLC27A2 or ACSL1 or ACSL5

41. Long-Chain-Fatty-Acid Coenzyme A Ligase, EC 6.2.1.3
   (9Z,12Z,15Z,18Z,21Z)-TPA + ATP + CoA <=> (9Z,12Z,15Z,18Z,21Z)-tetracosapentaenoyl-CoA + AMP + PPi  (endoplasmic reticulum)
   Genes: ACSL4 or ACSL3 or SLC27A2 or ACSL1 or ACSL5

42. HMR_2987, EC 6.2.1.3
   (6Z,9Z,12Z,15Z,18Z,21Z)-THA + ATP + CoA <=> (6Z,9Z,12Z,15Z,18Z,21Z)-tetracosahexaenoyl-CoA + AMP + PPi  (endoplasmic reticulum)
   Genes: ACSL4 or ACSL3 or SLC27A2 or ACSL1 or ACSL5
   Evidence: PMID 9784915

43. Long-Chain-Fatty-Acid Coenzyme A Ligase, EC 6.2.1.3
   (4Z,7Z,10Z,13Z,16Z,19Z)-docosahexaenoyl-CoA + AMP + PPi <=> ATP + CoA + DHA  (endoplasmic reticulum)
   Genes: ACSL4 or ACSL3 or SLC27A2 or ACSL1 or ACSL5

44. Long-Chain-Fatty-Acid Coenzyme A Ligase, EC 6.2.1.3
   (11Z,14Z,17Z)-eicosatrienoic acid + ATP + CoA <=> (11Z,14Z,17Z)-eicosatrienoyl-CoA + AMP + PPi  (endoplasmic reticulum)
   Genes: ACSL4 or ACSL3 or SLC27A2 or ACSL1 or ACSL5

45. Long-Chain-Fatty-Acid Coenzyme A Ligase, EC 6.2.1.3
   13,16,19-docosatrienoic acid + ATP + CoA <=> 13,16,19-docosatrienoyl-CoA + AMP + PPi  (endoplasmic reticulum)
   Genes: ACSL4 or ACSL3 or SLC27A2 or ACSL1 or ACSL5

46. HMR_2991, EC 6.2.1.3
   AMP + linoleoyl-CoA + PPi <=> ATP + CoA + linoleate  (endoplasmic reticulum)
   Genes: ACSL4 or ACSL3 or SLC27A2 or ACSL1 or ACSL5
   Evidence: PMID 8584017

47. HMR_2992, EC 6.2.1.3
   AMP + gamma-linolenoyl-CoA + PPi <=> ATP + CoA + gamma-linolenate  (endoplasmic reticulum)
   Genes: ACSL4 or ACSL3 or SLC27A2 or ACSL1 or ACSL5
   Evidence: PMID 8584017

48. Long-Chain-Fatty-Acid Coenzyme A Ligase, EC 6.2.1.3
   AMP + dihomo-gamma-linolenoyl-CoA + PPi <=> ATP + CoA + dihomo-gamma-linolenate  (endoplasmic reticulum)
   Genes: ACSL4 or ACSL3 or SLC27A2 or ACSL1 or ACSL5

49. HMR_2996, EC 6.2.1.3
   AMP + arachidonyl-CoA + PPi <=> arachidonate + ATP + CoA  (endoplasmic reticulum)
   Genes: ACSL4 or ACSL3 or SLC27A2 or ACSL1 or ACSL5
   Evidence: PMID 8584017, 12525535, 11889465

50. Long-Chain-Fatty-Acid Coenzyme A Ligase, EC 6.2.1.3
   (7Z,10Z,13Z,16Z)-docosatetraenoyl-CoA + AMP + PPi <=> adrenic acid + ATP + CoA  (endoplasmic reticulum)
   Genes: ACSL4 or ACSL3 or SLC27A2 or ACSL1 or ACSL5

51. Long-Chain-Fatty-Acid Coenzyme A Ligase, EC 6.2.1.3
   (9Z,12Z,15Z,18Z)-TTA + ATP + CoA <=> (9Z,12Z,15Z,18Z)-tetracosatetraenoyl-CoA + AMP + PPi  (endoplasmic reticulum)
   Genes: ACSL4 or ACSL3 or SLC27A2 or ACSL1 or ACSL5

52. HMR_3000, EC 6.2.1.3
   (6Z,9Z,12Z,15Z,18Z)-TPA + ATP + CoA <=> (6Z,9Z,12Z,15Z,18Z)-tetracosapentaenoyl-CoA + AMP + PPi  (endoplasmic reticulum)
   Genes: ACSL4 or ACSL3 or SLC27A2 or ACSL1 or ACSL5
   Evidence: PMID 10479480, 9784915

53. Long-Chain-Fatty-Acid Coenzyme A Ligase, EC 6.2.1.3
   (4Z,7Z,10Z,13Z,16Z)-DPA + ATP + CoA <=> (4Z,7Z,10Z,13Z,16Z)-docosapentaenoyl-CoA + AMP + PPi  (endoplasmic reticulum)
   Genes: ACSL4 or ACSL3 or SLC27A2 or ACSL1 or ACSL5

54. Long-Chain-Fatty-Acid Coenzyme A Ligase, EC 6.2.1.3
   (11Z,14Z)-eicosadienoic acid + ATP + CoA <=> (11Z,14Z)-eicosadienoyl-CoA + AMP + PPi  (endoplasmic reticulum)
   Genes: ACSL4 or ACSL3 or SLC27A2 or ACSL1 or ACSL5

55. Long-Chain-Fatty-Acid Coenzyme A Ligase, EC 6.2.1.3
   (13Z,16Z)-docosadienoic acid + ATP + CoA <=> (13Z,16Z)-docosadienoyl-CoA + AMP + PPi  (endoplasmic reticulum)
   Genes: ACSL4 or ACSL3 or SLC27A2 or ACSL1 or ACSL5

Subsystem: Fatty acid activation (endoplasmic reticular)